A KEGG organism pathway
Organism: Yersinia pestis Z176003 (Prokaryotes > Bacteria > Enterobacteria > Yersinia) (part 3 of 3)
Projected from a reference pathway through KEGG orthologs, so not all of it need apply to this organism.

Further reactions
* CDP-diacylglycerol <=> Phosphatidylserine. CDP-diacylglycerol + L-Serine <=> CMP + Phosphatidylserine (R01800, EC 2.7.8.8). Catalysed by CDP-diacylglycerol---serine O-phosphatidyltransferase: YPZ3_2877.
* Phosphatidylserine <=> Phosphatidylethanolamine. Phosphatidylserine <=> Phosphatidylethanolamine + CO2 (R02055, EC 4.1.1.65). Catalysed by phosphatidylserine decarboxylase: psd (YPZ3_0363).
* Phosphatidate <=> CDP-diacylglycerol. CTP + Phosphatidate <=> Diphosphate + CDP-diacylglycerol (R01799, EC 2.7.7.41). Catalysed by phosphatidate cytidylyltransferase: YPZ3_0957, YPZ3_2500.
* Phosphatidate <=> 1-Acyl-sn-glycerol 3-phosphate. Phosphatidate + CoA <=> 1-Acyl-sn-glycerol 3-phosphate + Acyl-CoA (R02241, EC 2.3.1.51). Catalysed by 1-acyl-sn-glycerol-3-phosphate acyltransferase: YPZ3_0629.
* 1,2-Diacyl-sn-glycerol <=> Phosphatidate. ATP + 1,2-Diacyl-sn-glycerol <=> ADP + Phosphatidate (R02240, EC 2.7.1.107). Catalysed by diacylglycerol kinase (ATP): dgkA (YPZ3_0270).
* Phosphatidylcholine <=> (9Z,12Z,15Z)-Octadecatrienoic acid. Phosphatidylcholine + H2O <=> 1-Acyl-sn-glycero-3-phosphocholine + (9Z,12Z,15Z)-Octadecatrienoic acid (R07859, EC 3.1.1.4). Catalysed by phospholipase A1/A2: pldA (YPZ3_3389).
* Phosphatidylcholine <=> (9Z,12Z,15Z)-Octadecatrienoic acid. Phosphatidylcholine + H2O <=> 2-Acyl-sn-glycero-3-phosphocholine + (9Z,12Z,15Z)-Octadecatrienoic acid (R07860, EC 3.1.1.32). Catalysed by phospholipase A1/A2: pldA.
* ADP <=> ATP. ATP + NDP <=> ADP + Nucleoside triphosphate (R00331, EC 2.7.4.6). Catalysed by nucleoside-diphosphate kinase: ndk (YPZ3_2445).
* L-Glutamate 5-semialdehyde <=> L-Glutamyl 5-phosphate. L-Glutamate 5-semialdehyde + Orthophosphate + NADP+ <=> L-Glutamyl 5-phosphate + NADPH + H+ (R03313, EC 1.2.1.41). Catalysed by glutamate-5-semialdehyde dehydrogenase: proA (YPZ3_2830).
* N-Acetyl-L-glutamate 5-semialdehyde <=> N-Acetyl-L-glutamate 5-phosphate. N-Acetyl-L-glutamate 5-semialdehyde + Orthophosphate + NADP+ <=> N-Acetyl-L-glutamate 5-phosphate + NADPH + H+ (R03443, EC 1.2.1.38). Catalysed by N-acetyl-gamma-glutamyl-phosphate reductase: argC (YPZ3_3466).
* L-Ornithine <=> Putrescine. L-Ornithine <=> Putrescine + CO2 (R00670, EC 4.1.1.17). Catalysed by ornithine decarboxylase: speC (YPZ3_0768).
* S-Adenosylmethioninamine + Putrescine <=> Spermidine. S-Adenosylmethioninamine + Putrescine <=> 5'-Methylthioadenosine + Spermidine (R01920, EC 2.5.1.16). Catalysed by spermidine synthase: speE (YPZ3_3008).
* sn-Glycerol 3-phosphate <=> Glycerone phosphate. sn-Glycerol 3-phosphate + NAD+ <=> Glycerone phosphate + NADH + H+ (R00842, EC 1.1.1.94). Catalysed by glycerol-3-phosphate dehydrogenase (NAD(P)+): gpsA (YPZ3_0062).
* sn-Glycerol 3-phosphate <=> Glycerone phosphate. sn-Glycerol 3-phosphate + NADP+ <=> Glycerone phosphate + NADPH + H+ (R00844, EC 1.1.1.94). Catalysed by glycerol-3-phosphate dehydrogenase (NAD(P)+): gpsA.
* sn-Glycerol 3-phosphate <=> Glycerone phosphate. sn-Glycerol 3-phosphate + FAD <=> Glycerone phosphate + FADH2 (R00848, EC 1.1.5.3). Catalysed by glycerol-3-phosphate dehydrogenase: YPZ3_2221, glpA (YPZ3_3381); glycerol-3-phosphate dehydrogenase subunit B: glpB (YPZ3_3380); glycerol-3-phosphate dehydrogenase subunit C: glpC (YPZ3_3379).
* sn-Glycerol 3-phosphate <=> 1-Acyl-sn-glycerol 3-phosphate. sn-Glycerol 3-phosphate + Acyl-CoA <=> 1-Acyl-sn-glycerol 3-phosphate + CoA (R00851, EC 2.3.1.15). Catalysed by glycerol-3-phosphate O-acyltransferase: plsB (YPZ3_0269).
* sn-Glycerol 3-phosphate <=> 1-Acyl-sn-glycerol 3-phosphate. Acyl phosphate + sn-Glycerol 3-phosphate <=> 1-Acyl-sn-glycerol 3-phosphate + Orthophosphate (R12241, EC 2.3.1.275). Catalysed by acyl phosphate:glycerol-3-phosphate acyltransferase: YPZ3_0607.
* D-Ribulose 5-phosphate <=> D-Xylulose 5-phosphate (R01529, EC 5.1.3.1). Catalysed by ribulose-phosphate 3-epimerase: rpe (YPZ3_0134).
* 2-Polyprenyl-6-methoxyphenol <=> 2-Polyprenyl-6-methoxy-1,4-benzoquinone. 2-Polyprenyl-6-methoxyphenol + Oxygen <=> 2-Polyprenyl-6-methoxy-1,4-benzoquinone + H2O (R08773, EC 1.14.13.-). Catalysed by 2-octaprenyl-6-methoxyphenol hydroxylase: ubiH.
* 2-Polyprenyl-6-methoxy-1,4-benzoquinone <=> 2-Polyprenyl-3-methyl-6-methoxy-1,4-benzoquinone. 2-Polyprenyl-6-methoxy-1,4-benzoquinone + S-Adenosyl-L-methionine <=> 2-Polyprenyl-3-methyl-6-methoxy-1,4-benzoquinone + S-Adenosyl-L-homocysteine (R08774). Catalysed by demethylmenaquinone methyltransferase / 2-methoxy-6-polyprenyl-1,4-benzoquinol methylase: ubiE.
* 2-Polyprenyl-3-methyl-6-methoxy-1,4-benzoquinone <=> 2-Polyprenyl-3-methyl-5-hydroxy-6-methoxy-1,4-benzoquinone. 2-Polyprenyl-3-methyl-6-methoxy-1,4-benzoquinone + Reduced acceptor + Oxygen <=> 2-Polyprenyl-3-methyl-5-hydroxy-6-methoxy-1,4-benzoquinone + Acceptor + H2O (R08775, EC 1.14.13.-). Catalysed by 3-demethoxyubiquinol 3-hydroxylase: ubiF.
* D-Fructose 6-phosphate <=> D-Fructose 1,6-bisphosphate. ATP + D-Fructose 6-phosphate <=> ADP + D-Fructose 1,6-bisphosphate (R00756, EC 2.7.1.11). Catalysed by 6-phosphofructokinase 1: pfkA (YPZ3_0071).
* D-Fructose 1,6-bisphosphate <=> Glycerone phosphate + D-Glyceraldehyde 3-phosphate (R01068, EC 4.1.2.13). Catalysed by fructose-bisphosphate aldolase, class II: fbaA (YPZ3_0804), YPZ3_2204.
* D-Glyceraldehyde 3-phosphate <=> Glycerone phosphate (R01015, EC 5.3.1.1). Catalysed by triosephosphate isomerase (TIM): YPZ3_0078.
* D-Glyceraldehyde 3-phosphate <=> 3-Phospho-D-glyceroyl phosphate. D-Glyceraldehyde 3-phosphate + Orthophosphate + NAD+ <=> 3-Phospho-D-glyceroyl phosphate + NADH + H+ (R01061, EC 1.2.1.12). Catalysed by glyceraldehyde 3-phosphate dehydrogenase (phosphorylating): YPZ3_1687.
* D-Glyceraldehyde 3-phosphate + D-Fructose 6-phosphate <=> D-Erythrose 4-phosphate + D-Xylulose 5-phosphate. D-Fructose 6-phosphate + D-Glyceraldehyde 3-phosphate <=> D-Erythrose 4-phosphate + D-Xylulose 5-phosphate (R01067, EC 2.2.1.1). Catalysed by transketolase: tktA (YPZ3_0800), YPZ3_2916, YPZ3_2917.
* D-Glyceraldehyde 3-phosphate + Sedoheptulose 7-phosphate <=> D-Xylulose 5-phosphate + D-Ribose 5-phosphate. Sedoheptulose 7-phosphate + D-Glyceraldehyde 3-phosphate <=> D-Ribose 5-phosphate + D-Xylulose 5-phosphate (R01641, EC 2.2.1.1). Catalysed by transketolase: tktA, YPZ3_2916, YPZ3_2917.
* D-Ribose 5-phosphate <=> 5-Phospho-alpha-D-ribose 1-diphosphate. ATP + D-Ribose 5-phosphate <=> AMP + 5-Phospho-alpha-D-ribose 1-diphosphate (R01049, EC 2.7.6.1). Catalysed by ribose-phosphate pyrophosphokinase: prsA (YPZ3_1806).
* D-Ribose 5-phosphate <=> D-Ribulose 5-phosphate (R01056, EC 5.3.1.6). Catalysed by ribose 5-phosphate isomerase A: rpiA (YPZ3_0809), rpiA (YPZ3_1181); ribose 5-phosphate isomerase B: rpiB (YPZ3_2952).
* D-Glyceraldehyde 3-phosphate + Sedoheptulose 7-phosphate <=> D-Erythrose 4-phosphate + D-Fructose 6-phosphate. Sedoheptulose 7-phosphate + D-Glyceraldehyde 3-phosphate <=> D-Erythrose 4-phosphate + D-Fructose 6-phosphate (R08575, EC 2.2.1.2). Catalysed by transaldolase: talB (YPZ3_0450).
* D-Fructose 6-phosphate <=> D-Fructose 1,6-bisphosphate. D-Fructose 1,6-bisphosphate + H2O <=> D-Fructose 6-phosphate + Orthophosphate (R00762, EC 3.1.3.11). Catalysed by fructose-1,6-bisphosphatase II: glpX (YPZ3_0082); fructose-1,6-bisphosphatase I: fbp (YPZ3_3243).
* 2-Oxoadipate <=> Glutaryl-CoA. 2-Oxoadipate + CoA + NAD+ <=> Glutaryl-CoA + CO2 + NADH + H+ (R01933, EC 1.2.1.-). Catalysed by dihydrolipoyl dehydrogenase: lpdA, YPZ3_3458; 2-oxoglutarate dehydrogenase E2 component (dihydrolipoamide succinyltransferase): sucB.
* Indole <=> L-Tryptophan. L-Serine + Indole <=> L-Tryptophan + H2O (R00674, EC 4.2.1.20). Catalysed by tryptophan synthase alpha chain: trpA; tryptophan synthase beta chain: trpB.
* S-Adenosyl-L-methionine <=> S-Adenosylmethioninamine. S-Adenosyl-L-methionine + H+ <=> S-Adenosylmethioninamine + CO2 (R00178, EC 4.1.1.50). Catalysed by S-adenosylmethionine decarboxylase: speD (YPZ3_3009).
* L-Arginine <=> Agmatine. L-Arginine <=> Agmatine + CO2 (R00566, EC 4.1.1.19). Catalysed by arginine decarboxylase: YPZ3_1108; arginine decarboxylase: speA (YPZ3_0797).
* Agmatine <=> N-Carbamoylputrescine. Agmatine + H2O <=> N-Carbamoylputrescine + Ammonia (R01416, EC 3.5.3.12). Catalysed by agmatine deiminase: YPZ3_0788.
* Prephenate <=> 3-(4-Hydroxyphenyl)pyruvate. Prephenate + NAD+ <=> 3-(4-Hydroxyphenyl)pyruvate + CO2 + NADH + H+ (R01728, EC 1.3.1.12). Catalysed by chorismate mutase / prephenate dehydrogenase: tyrA.
* Isocitrate <=> Oxalosuccinate. Isocitrate + NADP+ <=> Oxalosuccinate + NADPH + H+ (R01899, EC 1.1.1.42). Catalysed by isocitrate dehydrogenase: icdA (YPZ3_2051).
* Oxalosuccinate <=> 2-Oxoglutarate. Oxalosuccinate <=> 2-Oxoglutarate + CO2 (R00268, EC 1.1.1.42). Catalysed by isocitrate dehydrogenase: icdA.
* (S)-Malate <=> Fumarate. (S)-Malate <=> Fumarate + H2O (R01082, EC 4.2.1.2). Catalysed by fumarate hydratase, class I: fumA (YPZ3_2937); fumarate hydratase, class II: fumC (YPZ3_1594).
* D-Glucose 1-phosphate <=> alpha-D-Glucose 6-phosphate (R00959, EC 5.4.2.2). Catalysed by phosphoglucomutase: pgm (YPZ3_2368).
* alpha-D-Glucose 6-phosphate <=> beta-D-Glucose 6-phosphate (R02739, EC 5.1.3.15, 5.3.1.9). Catalysed by glucose-6-phosphate 1-epimerase: YPZ3_1688; glucose-6-phosphate isomerase: pgi (YPZ3_3278).
* beta-D-Glucose 6-phosphate <=> D-Glucono-1,5-lactone 6-phosphate. beta-D-Glucose 6-phosphate + NADP+ <=> D-Glucono-1,5-lactone 6-phosphate + NADPH + H+ (R02736, EC 1.1.1.363, 1.1.1.49). Catalysed by glucose-6-phosphate 1-dehydrogenase: zwf (YPZ3_1758).
* D-Glucono-1,5-lactone 6-phosphate <=> 6-Phospho-D-gluconate. D-Glucono-1,5-lactone 6-phosphate + H2O <=> 6-Phospho-D-gluconate (R02035, EC 3.1.1.31). Catalysed by 6-phosphogluconolactonase: YPZ3_1041.
* 6-Phospho-D-gluconate <=> D-Ribulose 5-phosphate. 6-Phospho-D-gluconate + NADP+ <=> D-Ribulose 5-phosphate + CO2 + NADPH + H+ (R01528, EC 1.1.1.44). Catalysed by 6-phosphogluconate dehydrogenase: gnd (YPZ3_1406).
* 6-Phospho-D-gluconate <=> D-Ribulose 5-phosphate. 6-Phospho-D-gluconate + NAD+ <=> D-Ribulose 5-phosphate + CO2 + NADH + H+ (R10221, EC 1.1.1.343). Catalysed by 6-phosphogluconate dehydrogenase: gnd.
* beta-D-Glucose 6-phosphate <=> D-Glucono-1,5-lactone 6-phosphate. beta-D-Glucose 6-phosphate + NAD+ <=> D-Glucono-1,5-lactone 6-phosphate + NADH + H+ (R10907, EC 1.1.1.363). Catalysed by glucose-6-phosphate 1-dehydrogenase: zwf.
* alpha-D-Glucose 6-phosphate <=> beta-D-Fructose 6-phosphate (R02740, EC 5.3.1.9). Catalysed by glucose-6-phosphate isomerase: pgi.
* alpha-D-Glucose 6-phosphate <=> D-Fructose 6-phosphate (R13199, EC 5.3.1.9). Catalysed by glucose-6-phosphate isomerase: pgi.
* D-Glucose 1-phosphate <=> D-Glucose 6-phosphate (R08639, EC 5.4.2.2). Catalysed by phosphoglucomutase: pgm.
* D-Glucose 6-phosphate <=> D-Glucose. ATP + D-Glucose <=> ADP + D-Glucose 6-phosphate (R00299, EC 2.7.1.2). Catalysed by glucokinase: glk (YPZ3_2622).
* D-Gluconic acid <=> 6-Phospho-D-gluconate. ATP + D-Gluconic acid <=> ADP + 6-Phospho-D-gluconate (R01737, EC 2.7.1.12). Catalysed by gluconokinase: YPZ3_2210, idnK (YPZ3_2244).
* D-Glucose 6-phosphate <=> D-Fructose 6-phosphate (R00771, EC 5.3.1.9). Catalysed by glucose-6-phosphate isomerase: pgi.
* 1D-myo-Inositol 3-phosphate <=> myo-Inositol. 1D-myo-Inositol 3-phosphate + H2O <=> myo-Inositol + Orthophosphate (R01187, EC 3.1.3.25). Catalysed by myo-inositol-1(or 4)-monophosphatase: YPZ3_2431.
* myo-Inositol <=> 2,4,6/3,5-Pentahydroxycyclohexanone. myo-Inositol + NAD+ <=> 2,4,6/3,5-Pentahydroxycyclohexanone + NADH + H+ (R01183, EC 1.1.1.18). Catalysed by myo-inositol 2-dehydrogenase / D-chiro-inositol 1-dehydrogenase: YPZ3_2278, YPZ3_2279.
* Starch <=> D-Glucose 1-phosphate. Starch + Orthophosphate <=> Amylose + D-Glucose 1-phosphate (R02111, EC 2.4.1.1). Catalysed by glycogen phosphorylase: YPZ3_0108, YPZ3_2220; 4-alpha-glucanotransferase: malQ (YPZ3_0109).
* Starch <=> Maltose + Dextrin. Starch <=> Dextrin + Maltose (R02112, EC 3.2.1.1). Catalysed by alpha-amylase: malS (YPZ3_3499).
* Maltodextrin <=> Maltose. Maltodextrin + H2O <=> Maltose (R11262, EC 3.2.1.1). Catalysed by alpha-amylase: malS.
* L-Homoserine <=> O-Succinyl-L-homoserine. Succinyl-CoA + L-Homoserine <=> CoA + O-Succinyl-L-homoserine (R01777, EC 2.3.1.46). Catalysed by homoserine O-succinyltransferase/O-acetyltransferase: metA (YPZ3_3289).
* O-Succinyl-L-homoserine <=> Succinate + L-Cystathionine. O-Succinyl-L-homoserine + L-Cysteine <=> L-Cystathionine + Succinate (R03260, EC 2.5.1.48). Catalysed by cystathionine gamma-synthase: YPZ3_0098.
* Succinate <=> Succinyl-CoA. ATP + Succinate + CoA <=> ADP + Orthophosphate + Succinyl-CoA (R00405, EC 6.2.1.5). Catalysed by succinyl-CoA synthetase alpha subunit: sucD (YPZ3_1013); succinyl-CoA synthetase beta subunit: sucC (YPZ3_1012).
* Succinate <=> Fumarate. Quinone + Succinate <=> Hydroquinone + Fumarate (R02164, EC 1.3.5.1). Catalysed by succinate dehydrogenase flavoprotein subunit: sdhA (YPZ3_1008); succinate dehydrogenase iron-sulfur subunit: sdhB (YPZ3_1009); succinate dehydrogenase membrane anchor subunit: sdhD (YPZ3_1007); succinate dehydrogenase flavoprotein subunit: frdA (YPZ3_0360); succinate dehydrogenase iron-sulfur subunit: frdB (YPZ3_0359); succinate dehydrogenase subunit C: frdC (YPZ3_0358); succinate dehydrogenase subunit D: frdD (YPZ3_0357).
* L-Threonine <=> Glycine. L-Threonine <=> Glycine + Acetaldehyde (R00751, EC 4.1.2.48). Catalysed by threonine aldolase: ltaA (YPZ3_1239).
* L-Threonine <=> 2-Oxobutanoate. L-Threonine <=> 2-Oxobutanoate + Ammonia (R00996, EC 4.3.1.19). Catalysed by threonine dehydratase: ilvA, YPZ3_3508.
* Fe-coproporphyrin III <=> Coproporphyrin III. Fe-coproporphyrin III + 2 H+ <=> Coproporphyrin III + Fe2+ (R11329, EC 4.99.1.9). Catalysed by protoporphyrin/coproporphyrin ferrochelatase: hemH.
* Aminofructose 6-phosphate <=> Iminoerythrose 4-phosphate. Aminofructose 6-phosphate + D-Ribose 5-phosphate <=> Iminoerythrose 4-phosphate + Sedoheptulose 7-phosphate (R06590, EC 2.2.1.1). Catalysed by transketolase: tktA, YPZ3_2916, YPZ3_2917.
* AMP <=> ADP. ATP + AMP <=> 2 ADP (R00127, EC 2.7.4.3). Catalysed by adenylate kinase: adk (YPZ3_2747).
* IMP <=> 1-(5'-Phosphoribosyl)-5-formamido-4-imidazolecarboxamide. IMP + H2O <=> 1-(5'-Phosphoribosyl)-5-formamido-4-imidazolecarboxamide (R01127, EC 3.5.4.10). Catalysed by phosphoribosylaminoimidazolecarboxamide formyltransferase / IMP cyclohydrolase: purH (YPZ3_3290).
* IMP <=> Xanthosine 5'-phosphate. IMP + NAD+ + H2O <=> Xanthosine 5'-phosphate + NADH + H+ (R01130, EC 1.1.1.205). Catalysed by IMP dehydrogenase: guaB (YPZ3_2456).
* Xanthosine 5'-phosphate <=> Xanthine. Xanthosine 5'-phosphate + Diphosphate <=> Xanthine + 5-Phospho-alpha-D-ribose 1-diphosphate (R02142, EC 2.4.2.22, 2.4.2.8). Catalysed by hypoxanthine phosphoribosyltransferase: hpt (YPZ3_3005); xanthine phosphoribosyltransferase: gpt (YPZ3_2834).
* Xanthosine 5'-phosphate <=> Xanthosine. Xanthosine 5'-phosphate + H2O <=> Xanthosine + Orthophosphate (R02719, EC 3.1.3.5). Catalysed by 5'-nucleotidase: nagD (YPZ3_2317); 5'/3'-nucleotidase: YPZ3_2957; 5'-nucleotidase / UDP-sugar diphosphatase: YPZ3_2724.
* Xanthosine <=> Xanthine. Xanthosine + Orthophosphate <=> Xanthine + alpha-D-Ribose 1-phosphate (R02297, EC 2.4.2.1). Catalysed by purine-nucleoside phosphorylase: xapA (YPZ3_1061); purine-nucleoside phosphorylase: deoD (YPZ3_0427).
* L-Asparagine <=> L-Aspartate. ATP + L-Aspartate + Ammonia <=> AMP + Diphosphate + L-Asparagine (R00483, EC 6.3.1.1). Catalysed by aspartate--ammonia ligase: asnA (YPZ3_0003).
* L-Asparagine <=> L-Aspartate. L-Asparagine + H2O <=> L-Aspartate + Ammonia (R00485, EC 3.5.1.1). Catalysed by L-asparaginase: ansB (YPZ3_1266), ansA (YPZ3_1683).
* Sulfate <=> Adenylyl sulfate. ATP + Sulfate <=> Diphosphate + Adenylyl sulfate (R00529, EC 2.7.7.4). Catalysed by sulfate adenylyltransferase subunit 1: cysN (YPZ3_2964); sulfate adenylyltransferase subunit 2: cysD (YPZ3_2965).
* L-Asparagine <=> L-Aspartate. ATP + L-Aspartate + L-Glutamine + H2O <=> AMP + Diphosphate + L-Asparagine + L-Glutamate (R00578, EC 6.3.5.4). Catalysed by asparagine synthase (glutamine-hydrolysing): asnB (YPZ3_2316).
* N-Acetylornithine <=> L-Ornithine. N-Acetylornithine + H2O <=> Acetate + L-Ornithine (R00669, EC 3.5.1.16). Catalysed by acetylornithine deacetylase: YPZ3_3467.
* Ethanol <=> Acetaldehyde. Ethanol + NAD+ <=> Acetaldehyde + NADH + H+ (R00754, EC 1.1.1.1). Catalysed by S-(hydroxymethyl)glutathione dehydrogenase / alcohol dehydrogenase: adhC (YPZ3_1369); acetaldehyde dehydrogenase / alcohol dehydrogenase: adhE (YPZ3_1666); alcohol dehydrogenase: YPZ3_0282.
* 5-Phosphoribosylamine <=> 5-Phospho-alpha-D-ribose 1-diphosphate. 5-Phosphoribosylamine + Diphosphate + L-Glutamate <=> L-Glutamine + 5-Phospho-alpha-D-ribose 1-diphosphate + H2O (R01072, EC 2.4.2.14). Catalysed by amidophosphoribosyltransferase: purF (YPZ3_2533).
* L-Leucine <=> 4-Methyl-2-oxopentanoate. L-Leucine + 2-Oxoglutarate <=> 4-Methyl-2-oxopentanoate + L-Glutamate (R01090, EC 2.6.1.42). Catalysed by branched-chain amino acid aminotransferase: ilvE.
* Butanoyl-CoA <=> Crotonoyl-CoA. Butanoyl-CoA + NAD+ <=> Crotonoyl-CoA + NADH + H+ (R01171, EC 1.3.1.44). Catalysed by enoyl-[acyl-carrier protein] reductase / trans-2-enoyl-CoA reductase (NAD+): YPZ3_3519.
* alpha-D-Glucose <=> beta-D-Glucose (R01602, EC 5.1.3.3). Catalysed by aldose 1-epimerase: YPZ3_1030.
* beta-D-Glucose <=> beta-D-Glucose 6-phosphate. ATP + beta-D-Glucose <=> ADP + beta-D-Glucose 6-phosphate (R01600, EC 2.7.1.2). Catalysed by glucokinase: glk.
* Apo-[acyl-carrier protein] <=> Acyl-carrier protein. CoA + Apo-[acyl-carrier protein] <=> Adenosine 3',5'-bisphosphate + Acyl-carrier protein (R01625, EC 2.7.8.7). Catalysed by holo-[acyl-carrier protein] synthase: acpS (YPZ3_2405); enterobactin synthetase component D / holo-[acyl-carrier protein] synthase: YPZ3_1443.
* alpha-D-Glucose <=> alpha-D-Glucose 6-phosphate. ATP + alpha-D-Glucose <=> ADP + alpha-D-Glucose 6-phosphate (R01786, EC 2.7.1.2). Catalysed by glucokinase: glk.
* (S)-3-Hydroxybutanoyl-CoA <=> Acetoacetyl-CoA. (S)-3-Hydroxybutanoyl-CoA + NAD+ <=> Acetoacetyl-CoA + NADH + H+ (R01975, EC 1.1.1.35). Catalysed by 3-hydroxyacyl-CoA dehydrogenase / enoyl-CoA hydratase / 3-hydroxybutyryl-CoA epimerase: faoA (YPZ3_2556); 3-hydroxyacyl-CoA dehydrogenase / enoyl-CoA hydratase / 3-hydroxybutyryl-CoA epimerase / enoyl-CoA isomerase: fadB (YPZ3_3324).
* N-Acetylornithine <=> N-Acetyl-L-glutamate 5-semialdehyde. N-Acetylornithine + 2-Oxoglutarate <=> N-Acetyl-L-glutamate 5-semialdehyde + L-Glutamate (R02283, EC 2.6.1.11). Catalysed by acetylornithine/N-succinyldiaminopimelate aminotransferase: YPZ3_0149.
* Prunasin <=> Mandelonitrile. Prunasin + H2O <=> Mandelonitrile + D-Glucose (R02558, EC 3.2.1.21). Catalysed by beta-glucosidase: YPZ3_0587, bglB.
* Prunasin <=> Amygdalin. Prunasin + D-Glucose <=> Amygdalin + H2O (R02985, EC 3.2.1.21). Catalysed by beta-glucosidase: YPZ3_0587, bglB.
* (S)-3-Hydroxybutanoyl-CoA <=> Crotonoyl-CoA. (S)-3-Hydroxybutanoyl-CoA <=> Crotonoyl-CoA + H2O (R03026, EC 4.2.1.17). Catalysed by 3-hydroxyacyl-CoA dehydrogenase / enoyl-CoA hydratase / 3-hydroxybutyryl-CoA epimerase: faoA; 3-hydroxyacyl-CoA dehydrogenase / enoyl-CoA hydratase / 3-hydroxybutyryl-CoA epimerase / enoyl-CoA isomerase: fadB.
* 5-Phosphoribosylamine <=> 5'-Phosphoribosylglycinamide. ATP + 5-Phosphoribosylamine + Glycine <=> ADP + Orthophosphate + 5'-Phosphoribosylglycinamide (R04144, EC 6.3.4.13). Catalysed by phosphoribosylamine---glycine ligase: purD (YPZ3_3291).
* 5'-Phosphoribosylglycinamide <=> 5'-Phosphoribosyl-N-formylglycinamide. 10-Formyltetrahydrofolate + 5'-Phosphoribosylglycinamide <=> Tetrahydrofolate + 5'-Phosphoribosyl-N-formylglycinamide (R04325, EC 2.1.2.2). Catalysed by phosphoribosylglycinamide formyltransferase 1: purN (YPZ3_2493).
* 5'-Phosphoribosyl-N-formylglycinamide <=> 2-(Formamido)-N1-(5'-phosphoribosyl)acetamidine. ATP + 5'-Phosphoribosyl-N-formylglycinamide + L-Glutamine + H2O <=> ADP + Orthophosphate + 2-(Formamido)-N1-(5'-phosphoribosyl)acetamidine + L-Glutamate (R04463, EC 6.3.5.3). Catalysed by phosphoribosylformylglycinamidine synthase: purL (YPZ3_2412).
* 2-(Formamido)-N1-(5'-phosphoribosyl)acetamidine <=> Aminoimidazole ribotide. ATP + 2-(Formamido)-N1-(5'-phosphoribosyl)acetamidine <=> ADP + Orthophosphate + Aminoimidazole ribotide (R04208, EC 6.3.3.1). Catalysed by phosphoribosylformylglycinamidine cyclo-ligase: purI (YPZ3_2494).
* Aminoimidazole ribotide <=> 5-Carboxyamino-1-(5-phospho-D-ribosyl)imidazole. ATP + Aminoimidazole ribotide + HCO3- <=> ADP + Orthophosphate + 5-Carboxyamino-1-(5-phospho-D-ribosyl)imidazole (R07404, EC 6.3.4.18). Catalysed by 5-(carboxyamino)imidazole ribonucleotide synthase: purK (YPZ3_2711).
* 5-Carboxyamino-1-(5-phospho-D-ribosyl)imidazole <=> 1-(5-Phospho-D-ribosyl)-5-amino-4-imidazolecarboxylate (R07405, EC 5.4.99.18). Catalysed by 5-(carboxyamino)imidazole ribonucleotide mutase: purE (YPZ3_2710).
* 1-(5-Phospho-D-ribosyl)-5-amino-4-imidazolecarboxylate <=> 1-(5'-Phosphoribosyl)-5-amino-4-(N-succinocarboxamide)-imidazole. ATP + 1-(5-Phospho-D-ribosyl)-5-amino-4-imidazolecarboxylate + L-Aspartate <=> ADP + Orthophosphate + 1-(5'-Phosphoribosyl)-5-amino-4-(N-succinocarboxamide)-imidazole (R04591, EC 6.3.2.6). Catalysed by phosphoribosylaminoimidazole-succinocarboxamide synthase: purC (YPZ3_2695).
* 1-(5'-Phosphoribosyl)-5-amino-4-(N-succinocarboxamide)-imidazole <=> 1-(5'-Phosphoribosyl)-5-amino-4-imidazolecarboxamide. 1-(5'-Phosphoribosyl)-5-amino-4-(N-succinocarboxamide)-imidazole <=> Fumarate + 1-(5'-Phosphoribosyl)-5-amino-4-imidazolecarboxamide (R04559, EC 4.3.2.2). Catalysed by adenylosuccinate lyase: purB (YPZ3_2056).
* 1-(5'-Phosphoribosyl)-5-amino-4-imidazolecarboxamide <=> 1-(5'-Phosphoribosyl)-5-formamido-4-imidazolecarboxamide. 10-Formyltetrahydrofolate + 1-(5'-Phosphoribosyl)-5-amino-4-imidazolecarboxamide <=> Tetrahydrofolate + 1-(5'-Phosphoribosyl)-5-formamido-4-imidazolecarboxamide (R04560, EC 2.1.2.3). Catalysed by phosphoribosylaminoimidazolecarboxamide formyltransferase / IMP cyclohydrolase: purH.
* 5'-Phosphoribosylglycinamide <=> 5'-Phosphoribosyl-N-formylglycinamide. Formate + ATP + 5'-Phosphoribosylglycinamide <=> ADP + Orthophosphate + 5'-Phosphoribosyl-N-formylglycinamide (R06974, EC 6.3.1.21). Catalysed by phosphoribosylglycinamide formyltransferase 2: purT (YPZ3_1944).
* (2S,3S)-3-Hydroxy-2-methylbutanoyl-CoA <=> 2-Methylacetoacetyl-CoA. (2S,3S)-3-Hydroxy-2-methylbutanoyl-CoA + NAD+ <=> 2-Methylacetoacetyl-CoA + NADH + H+ (R04203, EC 1.1.1.35). Catalysed by 3-hydroxyacyl-CoA dehydrogenase / enoyl-CoA hydratase / 3-hydroxybutyryl-CoA epimerase: faoA; 3-hydroxyacyl-CoA dehydrogenase / enoyl-CoA hydratase / 3-hydroxybutyryl-CoA epimerase / enoyl-CoA isomerase: fadB.
* (2S,3S)-3-Hydroxy-2-methylbutanoyl-CoA <=> 2-Methylbut-2-enoyl-CoA. (2S,3S)-3-Hydroxy-2-methylbutanoyl-CoA <=> 2-Methylbut-2-enoyl-CoA + H2O (R04204, EC 4.2.1.17). Catalysed by 3-hydroxyacyl-CoA dehydrogenase / enoyl-CoA hydratase / 3-hydroxybutyryl-CoA epimerase: faoA; 3-hydroxyacyl-CoA dehydrogenase / enoyl-CoA hydratase / 3-hydroxybutyryl-CoA epimerase / enoyl-CoA isomerase: fadB.
* 2-Octaprenyl-6-methoxy-1,4-benzoquinone <=> 2-Octaprenyl-3-methyl-6-methoxy-1,4-benzoquinone. 2-Octaprenyl-6-methoxy-1,4-benzoquinone + S-Adenosyl-L-methionine <=> 2-Octaprenyl-3-methyl-6-methoxy-1,4-benzoquinone + S-Adenosyl-L-homocysteine (R04990). Catalysed by demethylmenaquinone methyltransferase / 2-methoxy-6-polyprenyl-1,4-benzoquinol methylase: ubiE.
* 2-Octaprenyl-3-methyl-5-hydroxy-6-methoxy-1,4-benzoquinone <=> Ubiquinone-8. 2-Octaprenyl-3-methyl-5-hydroxy-6-methoxy-1,4-benzoquinone + S-Adenosyl-L-methionine <=> Ubiquinone-8 + S-Adenosyl-L-homocysteine (R05614, EC 2.1.1.64). Catalysed by 2-polyprenyl-6-hydroxyphenyl methylase / 3-demethylubiquinone-9 3-methyltransferase: ubiG.
* UDP-glucose <=> D-Glucose 1-phosphate. UTP + D-Glucose 1-phosphate <=> Diphosphate + UDP-glucose (R00289, EC 2.7.7.9). Catalysed by UTP--glucose-1-phosphate uridylyltransferase: galU (YPZ3_1404), galF (YPZ3_1405).
* D-Fructose <=> D-Fructose 6-phosphate. ATP + D-Fructose <=> ADP + D-Fructose 6-phosphate (R00760, EC 2.7.1.4). Catalysed by fructokinase: YPZ3_2824.
* Sucrose <=> D-Fructose. Sucrose + H2O <=> D-Fructose + D-Glucose (R00801, EC 3.2.1.20). Catalysed by alpha-glucosidase: YPZ3_0865, malZ (YPZ3_2816).
* Enzyme N6-(dihydrolipoyl)lysine + NAD+ <=> Enzyme N6-(lipoyl)lysine + NADH + H+ (R07618, EC 1.8.1.4). Catalysed by dihydrolipoyl dehydrogenase: lpdA, YPZ3_3458.
* Sinigrin-6-phosphate + H2O <=> Allyl isothiocyanate + Sulfate + D-Glucose 6-phosphate (R13792, EC 3.2.1.86). Catalysed by 6-phospho-beta-glucosidase: bglA (YPZ3_1151).

Other genes on the map
* YPZ3_0105: hypothetical protein [K02439; EC 2.8.1.1]
* YPZ3_2092: fatty acid/phospholipid synthesis protein [K03621; EC 2.3.1.274]
* YPZ3_0789: putative carbon-nitrogen hydrolase [K12251; EC 3.5.1.53]
* YPZ3_3071: hypothetical protein [K24843]

The pathway described above: Biosynthesis of secondary metabolites - Yersinia pestis Z176003
KEGG pathway ypz01110

Modules complete in this genome
* Valine/isoleucine biosynthesis, pyruvate => valine / 2-oxobutanoate => isoleucine (M00019)
* Cysteine biosynthesis, serine => cysteine (M00021)
* Shikimate pathway, phosphoenolpyruvate + erythrose-4P => chorismate (M00022)
* Tryptophan biosynthesis, chorismate => tryptophan (M00023)
* Phenylalanine biosynthesis, chorismate => phenylpyruvate => phenylalanine (M00024)
* Riboflavin biosynthesis, plants and bacteria, GTP => riboflavin/FMN/FAD (M00125)
* Histidine biosynthesis, PRPP => histidine (M00026)
* Glyoxylate cycle (M00012)
* Menaquinone biosynthesis, chorismate (+ polyprenyl-PP) => menaquinol (M00116)
* Ubiquinone biosynthesis, prokaryotes, chorismate (+ polyprenyl-PP) => ubiquinol (M00117)
* Pantothenate biosynthesis, valine/L-aspartate => pantothenate (M00119)
* Threonine biosynthesis, aspartate => homoserine => threonine (M00018)
* Leucine biosynthesis, 2-oxoisovalerate => 2-oxoisocaproate (M00432)
* Siroheme biosynthesis, glutamyl-tRNA => siroheme (M00846)
* Aerobactin biosynthesis, lysine => aerobactin (M00918)
* Ubiquinone biosynthesis, O2-independent, prokaryotes, chorismate (+ polyprenyl-PP) => ubiquinol (M00989)
* Deferoxamine biosynthesis, lysine => deferoxamine E/B (M01053)
